iSB619-kegg (desmondlun/MOST): Valine, Leucine, and Isoleucine Metabolism
Organism: Staphylococcus aureus subsp. aureus N315
9 reactions and 9 genes.

reaction | equation | compartment | EC | gene rule | PMID
acetolactate synthase | H+ + 2 Pyruvate -> (S)-2-Acetolactate + CO2 | cytosol | 4.1.3.18 | (SA1860) and (SA1859 or SA2008) | -
acetohydroxy acid isomeroreductase | (S)-2-Acetolactate + H+ + NADPH -> (R)-2,3-Dihydroxy-3-methylbutanoate + NADP+ | cytosol | 1.1.1.86 | SA1861 | -
Hydroxymethylglutaryl CoA synthase (ir) | Acetoacetyl-CoA + Acetyl-CoA + H2O -> CoA + H+ + Hydroxymethylglutaryl-CoA | cytosol | 4.1.3.5 | SA2334 | -
_3-isopropylmalate dehydrogenase | 3-Carboxy-2-hydroxy-4-methylpentanoate + NAD+ -> 3-Carboxy-4-methyl-2-oxopentanoate + H+ + NADH | cytosol | 1.1.1.85 | SA1863 | -
_2-Oxo-4-methyl-3-carboxypentanoate decarboxylation | 3-Carboxy-4-methyl-2-oxopentanoate + H+ -> 4-Methyl-2-oxopentanoate + CO2 | cytosol | 1.1.1.85 | SA1863 | -
_3-isopropylmalate dehydratase | 3-Carboxy-2-hydroxy-4-methylpentanoate <-> 2-Isopropylmaleate + H2O | cytosol | 4.2.1.33 | (SA1865) and (SA1864) | -
_2-isopropylmalate hydratase | 2-Isopropylmaleate + H2O <-> 3-Carboxy-3-hydroxy-4-methylpentanoate | cytosol | 4.2.1.33 | (SA1865) and (SA1864) | -
ketol-acid reductoisomerase (2-Aceto-2-hydroxybutanoate) | (S)-2-Aceto-2-hydroxybutanoate + H+ + NADPH -> (R)-2,3-Dihydroxy-3-methylpentanoate + NADP+ | cytosol | 1.1.1.86 | SA1861 | -
Dihydroxy-acid dehydratase (2,3-dihydroxy-3-methylpentanoate) | (R)-2,3-Dihydroxy-3-methylpentanoate -> (S)-3-Methyl-2-oxopentanoate + H2O | cytosol | 4.2.1.9 | SA1858 | -